One subsystem of SRR9220645.asm1 (Gibbons-Lab/2021_microbiome_course_data), a genome-scale metabolic model of an organism or community that the file does not name: 40 reactions and 26 genes.
The model file names no subsystems; reactions are grouped by the subsystem or pathway that their identifiers have in BiGG, VMH, KEGG or MetaCyc, so a group may be only a fragment of its pathway.

- (R)-3-Hydroxyoctanoyl-[acyl-carrier protein] → H2O + Trans-Oct-2-enoyl-[acyl-carrier protein] in the cytosol. 3-hydroxyacyl-[acyl-carrier-protein] dehydratase (n-C8:0) (EC 2.3.1.-, 2.3.1.85, 2.3.1.86, 4.2.1.58, 4.2.1.59, 4.2.1.61), encoded by k141_136_40.
- H+ + NADH + Trans-Oct-2-enoyl-[acyl-carrier protein] → NAD+ + Octanoyl-ACP (n-C8:0ACP) in the cytosol. Enoyl-[acyl-carrier-protein] reductase (NADH) (n-C8:0) (EC 2.3.1.-), encoded by k141_98_74.
- H2O + Octanoyl-ACP (n-C8:0ACP) → Acyl carrier protein + H+ + Octanoate (n-C8:0) in the cytosol. Fatty-acyl-ACP hydrolase (EC 3.1.2.21), no gene assigned.
- Acyl carrier protein + ATP + Tetradecenoate (n-C14:1) → AMP + Diphosphate + Cis-tetradec-7-enoyl-[acyl-carrier protein] (n-C14:1) in the cytosol. Acyl-[acyl-carrier-protein] synthetase  (n-C14:1) (EC 6.2.1.20), encoded by k141_210_40.
- H2O + Cis-tetradec-7-enoyl-[acyl-carrier protein] (n-C14:1) → Acyl carrier protein + H+ + Tetradecenoate (n-C14:1) in the cytosol. Fatty-acyl-ACP hydrolase (EC 3.1.2.14), encoded by k141_30_11.
- Acyl carrier protein + ATP + Hexadecenoate (n-C16:1) → AMP + Cis-hexadec-9-enoyl-[acyl-carrier protein] (n-C16:1) + Diphosphate in the cytosol. Acyl-[acyl-carrier-protein] synthetase  (n-C16:1), encoded by k141_210_40.
- H2O + Cis-hexadec-9-enoyl-[acyl-carrier protein] (n-C16:1) → Acyl carrier protein + H+ + Hexadecenoate (n-C16:1) in the cytosol. Fatty-acyl-ACP hydrolase (EC 3.1.2.14), encoded by k141_30_11.
- Acyl carrier protein + ATP + Dodecanoate (n-C12:0) → AMP + Dodecanoyl-ACP (n-C12:0ACP) + Diphosphate in the cytosol. Acyl-[acyl-carrier-protein] synthetase  (n-C12:0) (EC 6.2.1.), encoded by k141_210_40.
- Dodecanoyl-ACP (n-C12:0ACP) + H2O → Acyl carrier protein + Dodecanoate (n-C12:0) + H+ in the cytosol. Fatty-acyl-ACP hydrolase (EC 3.1.2.21), encoded by k141_30_11.
- Acyl carrier protein + ATP + Octanoate (n-C8:0) → AMP + Octanoyl-ACP (n-C8:0ACP) + Diphosphate in the cytosol. Acyl-[acyl-carrier-protein] synthetase  (n-C8:0) (EC 6.2.1.), encoded by k141_210_40.
- H+ + NADPH + Trans-Oct-2-enoyl-[acyl-carrier protein] → NADP+ + Octanoyl-ACP (n-C8:0ACP) in the cytosol. Enoyl-[acyl-carrier-protein] reductase (NADPH) (n-C8:0) (EC 2.3.1.86), encoded by k141_98_74.
- 2 D-Alanine + ATP ⇌ ADP + D-Alanyl-D-alanine + H+ + Phosphate in the cytosol. D-alanine-D-alanine ligase (reversible) (EC 6.3.2.4), encoded by k141_78_55.
- D-Alanyl-D-alanine + ATP + UDP-N-acetylmuramoyl-L-alanyl-D-gamma-glutamyl-meso-2,6-diaminopimelate → ADP + H+ + Phosphate + UDP-N-acetylmuramoyl-L-alanyl-D-glutamyl-meso-2,6-diaminopimeloyl-D-alanyl-D-alanine in the cytosol. UDP-N-acetylmuramoyl-L-alanyl-D-glutamyl-meso-2,6-diaminopimeloyl-D-alanyl-D-alanine synthetase (EC 6.3.2.10), encoded by k141_78_56.
- Undecaprenyl phosphate + UDP-N-acetylmuramoyl-L-alanyl-D-glutamyl-meso-2,6-diaminopimeloyl-D-alanyl-D-alanine → Undecaprenyl-diphospho-N-acetylmuramoyl-L-alanyl-D-glutamyl-meso-2,6-diaminopimeloyl-D-alanyl-D-alanine + UMP in the cytosol. Phospho-N-acetylmuramoyl-pentapeptide-transferase (meso-2,6-diaminopimelate) (EC 2.7.8.13), encoded by k141_206_47.
- UDP-N-acetyl-D-glucosamine + Undecaprenyl-diphospho-N-acetylmuramoyl-L-alanyl-D-glutamyl-meso-2,6-diaminopimeloyl-D-alanyl-D-alanine → H+ + Undecaprenyl-diphospho-N-acetylmuramoyl-(N-acetylglucosamine)-L-ala-D-glu-meso-2,6-diaminopimeloyl-D-ala-D-ala + UDP in the cytosol. UDP-N-acetylglucosamine-N-acetylmuramyl-(pentapeptide)pyrophosphoryl-undecaprenol N-acetylglucosamine transferase (EC 2.4.1.227), encoded by k141_206_49.
- Dodecanoyl-CoA (n-C12:0CoA) + H2O → CoA + Dodecanoate (n-C12:0) + H+ in the cytosol. Fatty-acid-CoA thioesterase (dodecanoate) (EC 3.1.2.2), no gene assigned.
- H2O + Tetradecanoyl-CoA (n-C14:0CoA) → CoA + H+ + Tetradecanoate (n-C14:0) in the cytosol. Fatty-acid-CoA thioesterase (tetradecanoate) (EC 3.1.2.2), no gene assigned.
- H2O + Palmitoyl-CoA (n-C16:0CoA) → CoA + H+ + Hexadecanoate (n-C16:0) in the cytosol. Fatty-acid-CoA thioesterase (hexadecanoate) (EC 3.1.2.2, 3.1.2.22), no gene assigned.
- H2O + Stearoyl-CoA (n-C18:0CoA) → CoA + H+ + Octadecanoate (n-C18:0) in the cytosol. Fatty-acid-CoA thioesterase (octadecanoate) (EC 3.1.2.2), no gene assigned.
- H2O + Octadecenoyl-CoA (n-C18:1CoA) → CoA + H+ + Octadecenoate (n-C18:1) in the cytosol. Fatty-acid-CoA thioesterase (octadecenoate), no gene assigned.
- ATP [cytosol] + CoA [cytosol] + H+ [periplasm] + Tetradecenoate (n-C14:1) [periplasm] → AMP [cytosol] + H+ [cytosol] + Diphosphate [cytosol] + Tetradecenoyl-CoA (n-C14:1CoA) [cytosol]. Fatty-acid-CoA ligase (tetradecenoate transport via vectoral Co-A coupling), no gene assigned.
- H2O + Tetradecenoyl-CoA (n-C14:1CoA) → CoA + H+ + Tetradecenoate (n-C14:1) in the cytosol. Fatty-acid-CoA thioesterase (tetradecenoate), no gene assigned.
- ATP [cytosol] + CoA [cytosol] + H+ [periplasm] + Hexadecenoate (n-C16:1) [periplasm] → AMP [cytosol] + H+ [cytosol] + Hexadecenoyl-CoA (n-C16:1CoA) [cytosol] + Diphosphate [cytosol]. Fatty-acid-CoA ligase (hexadecenoate transport via vectoral Co-A coupling), no gene assigned.
- H2O + Hexadecenoyl-CoA (n-C16:1CoA) → CoA + H+ + Hexadecenoate (n-C16:1) in the cytosol. Fatty-acid-CoA thioesterase (hexadecenoate), no gene assigned.
- Acetyl-CoA + D-Glucosamine 1-phosphate → N-Acetyl-D-glucosamine 1-phosphate + CoA + H+ in the cytosol. Glucosamine-1-phosphate N-acetyltransferase (EC 2.3.1.157, 2.3.1.4), encoded by k141_61_20.
- N-Acetyl-D-glucosamine 1-phosphate + H+ + UTP → Diphosphate + UDP-N-acetyl-D-glucosamine in the cytosol. UDP-N-acetylglucosamine diphosphorylase (EC 2.7.7.23), encoded by k141_61_20.
- Phosphoenolpyruvate + UDP-N-acetyl-D-glucosamine → Phosphate + UDP-N-acetyl-3-O-(1-carboxyvinyl)-D-glucosamine in the cytosol. UDP-N-acetylglucosamine 1-carboxyvinyltransferase (EC 2.5.1.7), encoded by k141_43_2 or k141_81_11.
- H+ + NADPH + UDP-N-acetyl-3-O-(1-carboxyvinyl)-D-glucosamine → NADP+ + UDP-N-acetylmuramate in the cytosol. UDP-N-acetylenolpyruvoylglucosamine reductase (EC 1.3.1.98), encoded by k141_117_13.
- L-Alanine + ATP + UDP-N-acetylmuramate → ADP + H+ + Phosphate + UDP-N-acetylmuramoyl-L-alanine in the cytosol. UDP-N-acetylmuramoyl-L-alanine synthetase (EC 6.3.2.8), encoded by k141_137_42.
- ATP + D-Glutamate + UDP-N-acetylmuramoyl-L-alanine → ADP + H+ + Phosphate + UDP-N-acetylmuramoyl-L-alanyl-D-glutamate in the cytosol. UDP-N-acetylmuramoyl-L-alanyl-D-glutamate synthetase (EC 6.3.2.9), encoded by k141_206_48.
- Meso-2,6-Diaminoheptanedioate + ATP + UDP-N-acetylmuramoyl-L-alanyl-D-glutamate → ADP + H+ + Phosphate + UDP-N-acetylmuramoyl-L-alanyl-D-gamma-glutamyl-meso-2,6-diaminopimelate in the cytosol. UDP-N-acetylmuramoyl-L-alanyl-D-glutamyl-meso-2,6-diaminopimelate synthetase (EC 6.3.2.13), encoded by k141_206_48 or k141_32_43 or k141_78_56.
- D-Glucose 1-phosphate + H+ + UTP → Diphosphate + UDPglucose in the cytosol. UTP-glucose-1-phosphate uridylyltransferase (irreversible) (EC 2.7.7.64, 2.7.7.9), encoded by k141_122_17 or k141_188_27 or k141_43_35 or (k141_122_17 and k141_43_35).
- D-Fructose 6-phosphate + L-Glutamine → D-Glucosamine 6-phosphate + L-Glutamate in the cytosol. Glutamine-fructose-6-phosphate transaminase (EC 2.6.1.16), encoded by k141_141_13 or k141_169_2.
- D-Glucosamine 1-phosphate ⇌ D-Glucosamine 6-phosphate in the cytosol. Phosphoglucosamine mutase (EC 5.4.2.10), encoded by k141_218_4 or k141_68_30.
- D-Glutamate ⇌ L-Glutamate in the cytosol. Glutamate racemase (EC 5.1.1.3), encoded by k141_98_68.
- H2O + 1D-myo-Inositol 1-phosphate → Myo-Inositol + Phosphate in the cytosol. Myo-inositol 1-phosphatase (EC 3.1.3.25), encoded by k141_144_50.
- H2O + Undecaprenyl diphosphate → H+ + Phosphate + Undecaprenyl phosphate in the cytosol. Undecaprenyl-diphosphatase, encoded by k141_144_26 or k141_73_11.
- H2O + Undecaprenyl diphosphate → H+ + Phosphate + Undecaprenyl phosphate in the extracellular space. Undecaprenyl-diphosphatase (periplasm), encoded by k141_144_26.
- GDP-D-mannose + H2O → GMP + 2 H+ + D-Mannose 1-phosphate in the cytosol. GDP-mannose phyrophosphatase (EC 3.6.1.-, 3.6.1.21), no gene assigned.
- GDP + H+ + D-Mannose 1-phosphate → GDP-D-mannose + Phosphate in the cytosol. Mannose-1-phosphate guanylyltransferase (GDP) (EC 2.7.7.22), encoded by k141_188_27.

Subsystem: Cell Envelope Biosynthesis